2_gapfilling_blastp (AuReMe/MeneVal): 3-hydroxypropanoate/4-hydroxybutanate cycle
Organism: an organism or community that the file does not name
8 reactions and 17 genes.

1. Probable acetyl-CoA acetyltransferase
   2 acetyl-CoA ⇌ CoA + acetoacetyl-CoA  (cytosol)
   Genes: (c4792) or (c3441) or (c2887) or (c2767)

2. (S)-3-Hydroxybutanoyl-CoA:NAD+ oxidoreductase
   (S)-3-hydroxybutanoyl-CoA + NAD+ ⇌ acetoacetyl-CoA + NADH + H+  (cytosol)
   Genes: (c2886) or (c4793) or (c2467)

3. (R)-2-Methyl-3-oxopropanoyl-CoA CoA-carbonylmutase
   (R)-methylmalonyl-CoA ⇌ succinyl-CoA  (cytosol)
   Genes: c3498

4. (S)-3-hydroxybutanoyl-CoA dehydrogenase
   (S)-3-hydroxybutanoyl-CoA ⇌ H2O + crotonyl-CoA  (cytosol)
   Genes: (c2886) or (c5023)

5. 3-hydroxypropionate dehydrogenase (NADP+)
   3-oxopropanoate + NADPH + H+ → 3-hydroxypropanoate + NADP+  (cytosol)
   Genes: c1145

6. Carbonic acid hydro-lyase
   hydrogencarbonate + H+ ⇌ CO2 + H2O  (cytosol)
   Genes: (c0044) or (c0155) or (c1664)

7. Biotin carboxylase
   a [biotin carboxyl-carrier-protein dimer]-N6-biotinyl-L-lysine + hydrogencarbonate + ATP → phosphate + a [carboxyl-carrier protein dimer]-N6-carboxybiotinyl-L-lysine + ADP + H+  (cytosol)
   Genes: c4012

8. Acetyl-coenzyme A carboxylase carboxyl transferase subunit beta
   acetyl-CoA + a [carboxyl-carrier protein dimer]-N6-carboxybiotinyl-L-lysine → malonyl-CoA + a [biotin carboxyl-carrier-protein dimer]-N6-biotinyl-L-lysine  (cytosol)
   Genes: (c2861) or (c2864) or (c0223) or (c4012)